Pathway: Metabolic pathways - Brevundimonas subvibrioides (part 2 of 8)
KEGG pathway bsb01100
Organism: Brevundimonas subvibrioides (Prokaryotes > Bacteria > Alphaproteobacteria > Brevundimonas)
The steps and any description are KEGG's general ones. This genome's genes are matched to them by orthology.

De novo purine biosynthesis, PRPP + glutamine => IMP (module M00048, complete in this genome):
Step 8: 1-(5-Phospho-D-ribosyl)-5-amino-4-imidazolecarboxylate <=> 1-(5'-Phosphoribosyl)-5-amino-4-(N-succinocarboxamide)-imidazole. ATP + 1-(5-Phospho-D-ribosyl)-5-amino-4-imidazolecarboxylate + L-Aspartate <=> ADP + Orthophosphate + 1-(5'-Phosphoribosyl)-5-amino-4-(N-succinocarboxamide)-imidazole (R04591, EC 6.3.2.6). Catalysed by phosphoribosylaminoimidazole-succinocarboxamide synthase: Bresu_1314.
Step 9: 1-(5'-Phosphoribosyl)-5-amino-4-(N-succinocarboxamide)-imidazole <=> 1-(5'-Phosphoribosyl)-5-amino-4-imidazolecarboxamide. 1-(5'-Phosphoribosyl)-5-amino-4-(N-succinocarboxamide)-imidazole <=> Fumarate + 1-(5'-Phosphoribosyl)-5-amino-4-imidazolecarboxamide (R04559, EC 4.3.2.2). Catalysed by adenylosuccinate lyase: Bresu_1319.
Step 10: 1-(5'-Phosphoribosyl)-5-amino-4-imidazolecarboxamide <=> 1-(5'-Phosphoribosyl)-5-formamido-4-imidazolecarboxamide. 10-Formyltetrahydrofolate + 1-(5'-Phosphoribosyl)-5-amino-4-imidazolecarboxamide <=> Tetrahydrofolate + 1-(5'-Phosphoribosyl)-5-formamido-4-imidazolecarboxamide (R04560, EC 2.1.2.3). Catalysed by phosphoribosylaminoimidazolecarboxamide formyltransferase / IMP cyclohydrolase: Bresu_0286.
Step 11: 1-(5'-Phosphoribosyl)-5-formamido-4-imidazolecarboxamide <=> IMP. IMP + H2O <=> 1-(5'-Phosphoribosyl)-5-formamido-4-imidazolecarboxamide (R01127, EC 3.5.4.10). Catalysed by phosphoribosylaminoimidazolecarboxamide formyltransferase / IMP cyclohydrolase: Bresu_0286.

Histidine biosynthesis, PRPP => histidine (module M00026, complete in this genome):
Step 1: 5-Phospho-alpha-D-ribose 1-diphosphate <=> 1-(5-Phospho-D-ribosyl)-ATP. 1-(5-Phospho-D-ribosyl)-ATP + Diphosphate <=> ATP + 5-Phospho-alpha-D-ribose 1-diphosphate (R01071, EC 2.4.2.17). Catalysed by ATP phosphoribosyltransferase: Bresu_1044.
Step 2: 1-(5-Phospho-D-ribosyl)-ATP <=> Phosphoribosyl-AMP. 1-(5-Phospho-D-ribosyl)-ATP + H2O <=> Phosphoribosyl-AMP + Diphosphate (R04035, EC 3.6.1.31). Catalysed by phosphoribosyl-AMP cyclohydrolase / phosphoribosyl-ATP pyrophosphohydrolase: Bresu_1038.
Step 3: Phosphoribosyl-AMP <=> 5-(5-Phospho-D-ribosylaminoformimino)-1-(5-phosphoribosyl)-imidazole-4-carboxamide. Phosphoribosyl-AMP + H2O <=> 5-(5-Phospho-D-ribosylaminoformimino)-1-(5-phosphoribosyl)-imidazole-4-carboxamide (R04037, EC 3.5.4.19). Catalysed by phosphoribosyl-AMP cyclohydrolase / phosphoribosyl-ATP pyrophosphohydrolase: Bresu_1038.
Step 4: 5-(5-Phospho-D-ribosylaminoformimino)-1-(5-phosphoribosyl)-imidazole-4-carboxamide <=> N-(5'-Phospho-D-1'-ribulosylformimino)-5-amino-1-(5''-phospho-D-ribosyl)-4-imidazolecarboxamide (R04640, EC 5.3.1.16). Catalysed by phosphoribosylformimino-5-aminoimidazole carboxamide ribotide isomerase: Bresu_1040.
Step 5: N-(5'-Phospho-D-1'-ribulosylformimino)-5-amino-1-(5''-phospho-D-ribosyl)-4-imidazolecarboxamide <=> D-erythro-1-(Imidazol-4-yl)glycerol 3-phosphate. N-(5'-Phospho-D-1'-ribulosylformimino)-5-amino-1-(5''-phospho-D-ribosyl)-4-imidazolecarboxamide + L-Glutamine <=> D-erythro-1-(Imidazol-4-yl)glycerol 3-phosphate + 1-(5'-Phosphoribosyl)-5-amino-4-imidazolecarboxamide + L-Glutamate (R04558, EC 4.3.2.10). Catalysed by imidazole glycerol-phosphate synthase subunit HisF: Bresu_1039; imidazole glycerol-phosphate synthase subunit HisH: Bresu_1041.
Step 6: D-erythro-1-(Imidazol-4-yl)glycerol 3-phosphate <=> 3-(Imidazol-4-yl)-2-oxopropyl phosphate. D-erythro-1-(Imidazol-4-yl)glycerol 3-phosphate <=> 3-(Imidazol-4-yl)-2-oxopropyl phosphate + H2O (R03457, EC 4.2.1.19). Catalysed by imidazoleglycerol-phosphate dehydratase / histidinol-phosphatase: Bresu_1042.
Step 7: 3-(Imidazol-4-yl)-2-oxopropyl phosphate <=> L-Histidinol phosphate. L-Histidinol phosphate + 2-Oxoglutarate <=> 3-(Imidazol-4-yl)-2-oxopropyl phosphate + L-Glutamate (R03243, EC 2.6.1.9). Catalysed by histidinol-phosphate aminotransferase: Bresu_3307.
Step 8: L-Histidinol phosphate <=> L-Histidinol. L-Histidinol phosphate + H2O <=> L-Histidinol + Orthophosphate (R03013, EC 3.1.3.15). Catalysed by imidazoleglycerol-phosphate dehydratase / histidinol-phosphatase: Bresu_1042.
Step 9: L-Histidinol <=> L-Histidinal. L-Histidinol + NAD+ <=> L-Histidinal + NADH + H+ (R03012, EC 1.1.1.23). Catalysed by histidinol dehydrogenase: Bresu_1043.
Step 10: L-Histidinal <=> L-Histidine. L-Histidinal + H2O + NAD+ <=> L-Histidine + NADH + H+ (R01163, EC 1.1.1.23). Catalysed by histidinol dehydrogenase: Bresu_1043.

Lysine biosynthesis, succinyl-DAP pathway, aspartate => lysine (module M00016, complete in this genome):
Step 1: L-Aspartate <=> 4-Phospho-L-aspartate. ATP + L-Aspartate <=> ADP + 4-Phospho-L-aspartate (R00480, EC 2.7.2.4). Catalysed by aspartate kinase: Bresu_0312.
Step 2: 4-Phospho-L-aspartate <=> L-Aspartate 4-semialdehyde. L-Aspartate 4-semialdehyde + Orthophosphate + NADP+ <=> 4-Phospho-L-aspartate + NADPH + H+ (R02291, EC 1.2.1.11). Catalysed by aspartate-semialdehyde dehydrogenase: Bresu_0445.
Step 3: L-Aspartate 4-semialdehyde <=> (2S,4S)-4-Hydroxy-2,3,4,5-tetrahydrodipicolinate. L-Aspartate 4-semialdehyde + Pyruvate <=> (2S,4S)-4-Hydroxy-2,3,4,5-tetrahydrodipicolinate + H2O (R10147, EC 4.3.3.7). Catalysed by 4-hydroxy-tetrahydrodipicolinate synthase: Bresu_2515.
Step 4: (2S,4S)-4-Hydroxy-2,3,4,5-tetrahydrodipicolinate <=> 2,3,4,5-Tetrahydrodipicolinate. 2,3,4,5-Tetrahydrodipicolinate + NAD+ + H2O <=> (2S,4S)-4-Hydroxy-2,3,4,5-tetrahydrodipicolinate + NADH + H+ (R04198, EC 1.17.1.8). Catalysed by 4-hydroxy-tetrahydrodipicolinate reductase: Bresu_0386. Alternatively: 2,3,4,5-Tetrahydrodipicolinate + NADP+ + H2O <=> (2S,4S)-4-Hydroxy-2,3,4,5-tetrahydrodipicolinate + NADPH + H+ (R04199, EC 1.17.1.8). Catalysed by 4-hydroxy-tetrahydrodipicolinate reductase: Bresu_0386.
Step 5: 2,3,4,5-Tetrahydrodipicolinate <=> N-Succinyl-2-L-amino-6-oxoheptanedioate. Succinyl-CoA + 2,3,4,5-Tetrahydrodipicolinate + H2O <=> CoA + N-Succinyl-2-L-amino-6-oxoheptanedioate (R04365, EC 2.3.1.117). Catalysed by 2,3,4,5-tetrahydropyridine-2,6-dicarboxylate N-succinyltransferase: Bresu_3295.
Step 6: N-Succinyl-2-L-amino-6-oxoheptanedioate <=> N-Succinyl-LL-2,6-diaminoheptanedioate. N-Succinyl-LL-2,6-diaminoheptanedioate + 2-Oxoglutarate <=> N-Succinyl-2-L-amino-6-oxoheptanedioate + L-Glutamate (R04475, EC 2.6.1.17). Catalysed by acetylornithine/N-succinyldiaminopimelate aminotransferase: Bresu_3325; N-succinyldiaminopimelate aminotransferase: Bresu_1814.
Step 7: N-Succinyl-LL-2,6-diaminoheptanedioate <=> LL-2,6-Diaminoheptanedioate. N-Succinyl-LL-2,6-diaminoheptanedioate + H2O <=> Succinate + LL-2,6-Diaminoheptanedioate (R02734, EC 3.5.1.18). Catalysed by succinyl-diaminopimelate desuccinylase: Bresu_0629.
Step 8: LL-2,6-Diaminoheptanedioate <=> meso-2,6-Diaminoheptanedioate (R02735, EC 5.1.1.7). Catalysed by diaminopimelate epimerase: Bresu_0458.
Step 9: meso-2,6-Diaminoheptanedioate <=> L-Lysine. meso-2,6-Diaminoheptanedioate <=> L-Lysine + CO2 (R00451, EC 4.1.1.20). Catalysed by diaminopimelate decarboxylase: Bresu_0614.

Methionine biosynthesis, aspartate => homoserine => methionine (module M00017, complete in this genome):
Step 1: L-Aspartate <=> 4-Phospho-L-aspartate. Reaction R00480 (Bresu_0312), as in step 1 of module M00016.
Step 2: 4-Phospho-L-aspartate <=> L-Aspartate 4-semialdehyde. Reaction R02291 (Bresu_0445), as in step 2 of module M00016.
Step 3: L-Aspartate 4-semialdehyde <=> L-Homoserine. L-Homoserine + NAD+ <=> L-Aspartate 4-semialdehyde + NADH + H+ (R01773, EC 1.1.1.3). Catalysed by homoserine dehydrogenase: Bresu_1068. Alternatively: L-Homoserine + NADP+ <=> L-Aspartate 4-semialdehyde + NADPH + H+ (R01775, EC 1.1.1.3). Catalysed by homoserine dehydrogenase: Bresu_1068.
Step 4: L-Homoserine <=> O-Succinyl-L-homoserine. Succinyl-CoA + L-Homoserine <=> CoA + O-Succinyl-L-homoserine (R01777, EC 2.3.1.46). Catalysed by homoserine O-acetyltransferase/O-succinyltransferase: Bresu_1067.
Step 5: O-Succinyl-L-homoserine <=> L-Cystathionine. O-Succinyl-L-homoserine + L-Cysteine <=> L-Cystathionine + Succinate (R03260, EC 2.5.1.48). Catalysed by cystathionine gamma-synthase: Bresu_1066.
Step 6: From the product of step 3: L-Homoserine <=> O-Phospho-L-homoserine. ATP + L-Homoserine <=> ADP + O-Phospho-L-homoserine (R01771, EC 2.7.1.39). Catalysed by homoserine kinase type II: Bresu_1069.
Step 7: O-Phospho-L-homoserine <=> L-Cystathionine. Reaction R13363. No gene is listed for this step.
Step 8: L-Cystathionine <=> L-Homocysteine. L-Cystathionine + H2O <=> L-Homocysteine + Ammonia + Pyruvate (R01286, EC 4.4.1.13). Catalysed by cysteine-S-conjugate beta-lyase: Bresu_1917.
Step 9: L-Homocysteine <=> L-Methionine. 5-Methyltetrahydrofolate + L-Homocysteine <=> Tetrahydrofolate + L-Methionine (R00946, EC 2.1.1.13). Catalysed by 5-methyltetrahydrofolate--homocysteine methyltransferase: Bresu_2319, Bresu_2320. Alternatively: 5-Methyltetrahydropteroyltri-L-glutamate + L-Homocysteine <=> Tetrahydropteroyltri-L-glutamate + L-Methionine (R04405, EC 2.1.1.14). Catalysed by 5-methyltetrahydropteroyltriglutamate--homocysteine methyltransferase: Bresu_2122.

Leucine degradation, leucine => acetoacetate + acetyl-CoA (module M00036, complete in this genome):
Step 1: L-Leucine <=> 4-Methyl-2-oxopentanoate. L-Leucine + 2-Oxoglutarate <=> 4-Methyl-2-oxopentanoate + L-Glutamate (R01090, EC 2.6.1.42). Catalysed by branched-chain amino acid aminotransferase: Bresu_2823.
Step 2: 4-Methyl-2-oxopentanoate + Enzyme N6-(lipoyl)lysine => [Dihydrolipoyllysine-residue (2-methylpropanoyl)transferase] S-(3-methylbutanoyl)dihydrolipoyllysine. 4-Methyl-2-oxopentanoate + Thiamin diphosphate <=> 3-Methyl-1-hydroxybutyl-ThPP + CO2 (R07601, EC 1.2.4.4). Catalysed by 2-oxoisovalerate dehydrogenase E1 component subunit alpha: Bresu_3332; 2-oxoisovalerate dehydrogenase E1 component subunit beta: Bresu_3330. Then: 3-Methyl-1-hydroxybutyl-ThPP + Enzyme N6-(lipoyl)lysine <=> [Dihydrolipoyllysine-residue (2-methylpropanoyl)transferase] S-(3-methylbutanoyl)dihydrolipoyllysine + Thiamin diphosphate (R07602, EC 1.2.4.4). Catalysed by 2-oxoisovalerate dehydrogenase E1 component subunit alpha: Bresu_3332; 2-oxoisovalerate dehydrogenase E1 component subunit beta: Bresu_3330.
Step 3: [Dihydrolipoyllysine-residue (2-methylpropanoyl)transferase] S-(3-methylbutanoyl)dihydrolipoyllysine <=> 3-Methylbutanoyl-CoA + Enzyme N6-(dihydrolipoyl)lysine. 3-Methylbutanoyl-CoA + Enzyme N6-(dihydrolipoyl)lysine <=> CoA + [Dihydrolipoyllysine-residue (2-methylpropanoyl)transferase] S-(3-methylbutanoyl)dihydrolipoyllysine (R04097, EC 2.3.1.168). Catalysed by 2-oxoisovalerate dehydrogenase E2 component (dihydrolipoyl transacylase): Bresu_3329.
Step 4: Enzyme N6-(dihydrolipoyl)lysine <=> Enzyme N6-(lipoyl)lysine. Reaction R07618 (Bresu_0552, Bresu_1988, Bresu_3327), as in step 6 of module M00009.
Step 5: From the product of step 3: 3-Methylbutanoyl-CoA <=> 3-Methylcrotonyl-CoA. 3-Methylbutanoyl-CoA + FAD <=> 3-Methylcrotonyl-CoA + FADH2 (R04095, EC 1.3.8.4, 1.3.8.7). Catalysed by acyl-CoA dehydrogenase: Bresu_1735; isovaleryl-CoA dehydrogenase: Bresu_2399.
Step 6: 3-Methylcrotonyl-CoA <=> 3-Methylglutaconyl-CoA. ATP + 3-Methylcrotonyl-CoA + HCO3- <=> ADP + Orthophosphate + 3-Methylglutaconyl-CoA (R04138, EC 6.4.1.4). Catalysed by 3-methylcrotonyl-CoA carboxylase alpha subunit: Bresu_1583; 3-methylcrotonyl-CoA carboxylase beta subunit: Bresu_1580.
Step 7: 3-Methylglutaconyl-CoA <=> (S)-3-Hydroxy-3-methylglutaryl-CoA. (S)-3-Hydroxy-3-methylglutaryl-CoA <=> 3-Methylglutaconyl-CoA + H2O (R02085, EC 4.2.1.18). Catalysed by methylglutaconyl-CoA hydratase: Bresu_1582.
Step 8: (S)-3-Hydroxy-3-methylglutaryl-CoA <=> Acetoacetate. (S)-3-Hydroxy-3-methylglutaryl-CoA <=> Acetyl-CoA + Acetoacetate (R01360, EC 4.1.3.4). Catalysed by hydroxymethylglutaryl-CoA lyase: Bresu_3234.

Gluconeogenesis, oxaloacetate => fructose-6P (module M00003, complete in this genome):
Step 1: Oxaloacetate <=> Phosphoenolpyruvate. GTP + Oxaloacetate <=> GDP + Phosphoenolpyruvate + CO2 (R00431, EC 4.1.1.32). Catalysed by phosphoenolpyruvate carboxykinase (GTP): Bresu_1476. Alternatively: ITP + Oxaloacetate <=> IDP + Phosphoenolpyruvate + CO2 (R00726, EC 4.1.1.32). Catalysed by phosphoenolpyruvate carboxykinase (GTP): Bresu_1476.
Step 2: Phosphoenolpyruvate <=> 2-Phospho-D-glycerate. 2-Phospho-D-glycerate <=> Phosphoenolpyruvate + H2O (R00658, EC 4.2.1.11). Catalysed by enolase 1/2/3: Bresu_2530.
Step 3: 2-Phospho-D-glycerate <=> 3-Phospho-D-glycerate (R01518, EC 5.4.2.11). Catalysed by 2,3-bisphosphoglycerate-dependent phosphoglycerate mutase: Bresu_0271.
Step 4: 3-Phospho-D-glycerate <=> 3-Phospho-D-glyceroyl phosphate. ATP + 3-Phospho-D-glycerate <=> ADP + 3-Phospho-D-glyceroyl phosphate (R01512, EC 2.7.2.3). Catalysed by phosphoglycerate kinase: Bresu_1282.
Step 5: 3-Phospho-D-glyceroyl phosphate <=> D-Glyceraldehyde 3-phosphate. D-Glyceraldehyde 3-phosphate + Orthophosphate + NAD+ <=> 3-Phospho-D-glyceroyl phosphate + NADH + H+ (R01061, EC 1.2.1.12). Catalysed by glyceraldehyde 3-phosphate dehydrogenase (phosphorylating): Bresu_1283.
Step 6: D-Glyceraldehyde 3-phosphate <=> Glycerone phosphate (R01015, EC 5.3.1.1). Catalysed by triosephosphate isomerase (TIM): Bresu_2137.
Step 7: Glycerone phosphate + D-Glyceraldehyde 3-phosphate <=> D-Fructose 1,6-bisphosphate. D-Fructose 1,6-bisphosphate <=> Glycerone phosphate + D-Glyceraldehyde 3-phosphate (R01068, EC 4.1.2.13). Catalysed by fructose-bisphosphate aldolase, class II: Bresu_1281.
Step 8: D-Fructose 1,6-bisphosphate <=> D-Fructose 6-phosphate. D-Fructose 1,6-bisphosphate + H2O <=> D-Fructose 6-phosphate + Orthophosphate (R00762, EC 3.1.3.11). Catalysed by fructose-1,6-bisphosphatase II / sedoheptulose-1,7-bisphosphatase: Bresu_1911.

C5 isoprenoid biosynthesis, non-mevalonate pathway (module M00096, complete in this genome):
Step 1: D-Glyceraldehyde 3-phosphate + Pyruvate <=> 1-Deoxy-D-xylulose 5-phosphate. Pyruvate + D-Glyceraldehyde 3-phosphate <=> 1-Deoxy-D-xylulose 5-phosphate + CO2 (R05636, EC 2.2.1.7). Catalysed by 1-deoxy-D-xylulose-5-phosphate synthase: Bresu_2791.
Step 2: 1-Deoxy-D-xylulose 5-phosphate <=> 2-C-Methyl-D-erythritol 4-phosphate. 2-C-Methyl-D-erythritol 4-phosphate + NADP+ <=> 1-Deoxy-D-xylulose 5-phosphate + NADPH + H+ (R05688, EC 1.1.1.267). Catalysed by 1-deoxy-D-xylulose-5-phosphate reductoisomerase: Bresu_2493.
Step 3: 2-C-Methyl-D-erythritol 4-phosphate <=> 4-(Cytidine 5'-diphospho)-2-C-methyl-D-erythritol. 2-C-Methyl-D-erythritol 4-phosphate + CTP <=> 4-(Cytidine 5'-diphospho)-2-C-methyl-D-erythritol + Diphosphate (R05633, EC 2.7.7.60). Catalysed by 2-C-methyl-D-erythritol 4-phosphate cytidylyltransferase / 2-C-methyl-D-erythritol 2,4-cyclodiphosphate synthase: Bresu_1780.
Step 4: 4-(Cytidine 5'-diphospho)-2-C-methyl-D-erythritol <=> 2-Phospho-4-(cytidine 5'-diphospho)-2-C-methyl-D-erythritol. 4-(Cytidine 5'-diphospho)-2-C-methyl-D-erythritol + ATP <=> 2-Phospho-4-(cytidine 5'-diphospho)-2-C-methyl-D-erythritol + ADP (R05634, EC 2.7.1.148). Catalysed by 4-diphosphocytidyl-2-C-methyl-D-erythritol kinase: Bresu_2774.
Step 5: 2-Phospho-4-(cytidine 5'-diphospho)-2-C-methyl-D-erythritol <=> 2-C-Methyl-D-erythritol 2,4-cyclodiphosphate. 2-Phospho-4-(cytidine 5'-diphospho)-2-C-methyl-D-erythritol <=> 2-C-Methyl-D-erythritol 2,4-cyclodiphosphate + CMP (R05637, EC 4.6.1.12). Catalysed by 2-C-methyl-D-erythritol 4-phosphate cytidylyltransferase / 2-C-methyl-D-erythritol 2,4-cyclodiphosphate synthase: Bresu_1780.
Step 6: 2-C-Methyl-D-erythritol 2,4-cyclodiphosphate <=> 1-Hydroxy-2-methyl-2-butenyl 4-diphosphate. 2-C-Methyl-D-erythritol 2,4-cyclodiphosphate + 2 Reduced ferredoxin <=> 1-Hydroxy-2-methyl-2-butenyl 4-diphosphate + H2O + 2 Oxidized ferredoxin (R08689, EC 1.17.7.1). Catalysed by (E)-4-hydroxy-3-methylbut-2-enyl-diphosphate synthase: Bresu_0315. Alternatively: 1-Hydroxy-2-methyl-2-butenyl 4-diphosphate + H2O + Oxidized flavodoxin <=> 2-C-Methyl-D-erythritol 2,4-cyclodiphosphate + Reduced flavodoxin (R10859, EC 1.17.7.3). Catalysed by (E)-4-hydroxy-3-methylbut-2-enyl-diphosphate synthase: Bresu_0315.
Step 7: 1-Hydroxy-2-methyl-2-butenyl 4-diphosphate <=> Isopentenyl diphosphate. 1-Hydroxy-2-methyl-2-butenyl 4-diphosphate + 2 Reduced ferredoxin + 2 H+ <=> Isopentenyl diphosphate + 2 Oxidized ferredoxin + H2O (R05884, EC 1.17.7.4). Catalysed by 4-hydroxy-3-methylbut-2-en-1-yl diphosphate reductase: Bresu_2726.
Step 8: Isopentenyl diphosphate <=> Dimethylallyl diphosphate (R01123, EC 5.3.3.2). Catalysed by isopentenyl-diphosphate Delta-isomerase: Bresu_2275.

Deoxyribonucleotide biosynthesis, ADP/GDP/CDP/UDP => dATP/dGTP/dCTP/dUTP (module M00053, complete in this genome):
Step 1: ADP <=> dADP. dADP + Thioredoxin disulfide + H2O <=> Thioredoxin + ADP (R02017, EC 1.17.4.1). Catalysed by ribonucleoside-diphosphate reductase alpha chain: Bresu_0182, Bresu_2207; ribonucleoside-diphosphate reductase beta chain: Bresu_0121.
Step 2: dADP <=> dATP. ATP + dADP <=> ADP + dATP (R01137, EC 2.7.4.6). Catalysed by nucleoside-diphosphate kinase: Bresu_2221.
Step 3: New starting compound: GDP <=> dGDP. dGDP + Thioredoxin disulfide + H2O <=> GDP + Thioredoxin (R02019, EC 1.17.4.1). Catalysed by ribonucleoside-diphosphate reductase alpha chain: Bresu_0182, Bresu_2207; ribonucleoside-diphosphate reductase beta chain: Bresu_0121.
Step 4: dGDP <=> dGTP. ATP + dGDP <=> ADP + dGTP (R01857, EC 2.7.4.6). Catalysed by nucleoside-diphosphate kinase: Bresu_2221.
Step 5: New starting compound: CDP <=> dCDP. dCDP + Thioredoxin disulfide + H2O <=> Thioredoxin + CDP (R02024, EC 1.17.4.1). Catalysed by ribonucleoside-diphosphate reductase alpha chain: Bresu_0182, Bresu_2207; ribonucleoside-diphosphate reductase beta chain: Bresu_0121.
Step 6: dCDP <=> dCTP. ATP + dCDP <=> ADP + dCTP (R02326, EC 2.7.4.6). Catalysed by nucleoside-diphosphate kinase: Bresu_2221.
Step 7: New starting compound: UDP <=> dUDP. dUDP + Thioredoxin disulfide + H2O <=> Thioredoxin + UDP (R02018, EC 1.17.4.1). Catalysed by ribonucleoside-diphosphate reductase alpha chain: Bresu_0182, Bresu_2207; ribonucleoside-diphosphate reductase beta chain: Bresu_0121.
Step 8: dUDP <=> dUTP. ATP + dUDP <=> ADP + dUTP (R02331, EC 2.7.4.6). Catalysed by nucleoside-diphosphate kinase: Bresu_2221.

PreQ1 biosynthesis, GTP => 7-Aminomethyl-7-deazaguanine (module M00988, complete in this genome):
Step 1: GTP <=> Formamidopyrimidine nucleoside triphosphate. Reaction R00428 (Bresu_1686), as in step 1 of module M00126.
Step 2: Formamidopyrimidine nucleoside triphosphate <=> 2,5-Diaminopyrimidine nucleoside triphosphate. Reaction R05046 (Bresu_1686), as in step 2 of module M00126.
Step 3: 2,5-Diaminopyrimidine nucleoside triphosphate <=> 2,5-Diamino-6-(5'-triphosphoryl-3',4'-trihydroxy-2'-oxopentyl)-amino-4-oxopyrimidine. Reaction R05048 (Bresu_1686), as in step 3 of module M00126.
Step 4: 2,5-Diamino-6-(5'-triphosphoryl-3',4'-trihydroxy-2'-oxopentyl)-amino-4-oxopyrimidine <=> 7,8-Dihydroneopterin 3'-triphosphate. Reaction R04639 (Bresu_1686), as in step 4 of module M00126.
Step 5: 7,8-Dihydroneopterin 3'-triphosphate <=> 6-Carboxy-5,6,7,8-tetrahydropterin. 7,8-Dihydroneopterin 3'-triphosphate + H2O <=> 6-Carboxy-5,6,7,8-tetrahydropterin + Acetaldehyde + Triphosphate (R09959, EC 4.1.2.50). Catalysed by 6-pyruvoyltetrahydropterin/6-carboxytetrahydropterin synthase: Bresu_0932.
Step 6: 6-Carboxy-5,6,7,8-tetrahydropterin <=> 7-Carboxy-7-carbaguanine. 6-Carboxy-5,6,7,8-tetrahydropterin <=> 7-Carboxy-7-carbaguanine + Ammonia (R10002, EC 4.3.99.3). Catalysed by 7-carboxy-7-deazaguanine synthase: Bresu_2339.
Step 7: 7-Carboxy-7-carbaguanine <=> 7-Cyano-7-carbaguanine. 2 ATP + Ammonia + 7-Carboxy-7-carbaguanine <=> 2 AMP + 2 Diphosphate + 7-Cyano-7-carbaguanine (R09978, EC 6.3.4.20). Catalysed by 7-cyano-7-deazaguanine synthase: Bresu_2340.
Step 8: 7-Cyano-7-carbaguanine <=> 7-Aminomethyl-7-carbaguanine. 7-Aminomethyl-7-carbaguanine + 2 NADP+ <=> 7-Cyano-7-carbaguanine + 2 NADPH + 2 H+ (R07605, EC 1.7.1.13). Catalysed by 7-cyano-7-deazaguanine reductase: Bresu_1611.

Shikimate pathway, phosphoenolpyruvate + erythrose-4P => chorismate (module M00022, complete in this genome):
Step 1: Phosphoenolpyruvate + D-Erythrose 4-phosphate <=> 2-Dehydro-3-deoxy-D-arabino-heptonate 7-phosphate. Phosphoenolpyruvate + D-Erythrose 4-phosphate + H2O <=> 2-Dehydro-3-deoxy-D-arabino-heptonate 7-phosphate + Orthophosphate (R01826, EC 2.5.1.54). Catalysed by 3-deoxy-7-phosphoheptulonate synthase: Bresu_1571.
Step 2: 2-Dehydro-3-deoxy-D-arabino-heptonate 7-phosphate <=> 3-Dehydroquinate. 2-Dehydro-3-deoxy-D-arabino-heptonate 7-phosphate <=> 3-Dehydroquinate + Orthophosphate (R03083, EC 4.2.3.4). Catalysed by 3-dehydroquinate synthase: Bresu_2389.
Step 3: 3-Dehydroquinate <=> 3-Dehydroshikimate. 3-Dehydroquinate <=> 3-Dehydroshikimate + H2O (R03084, EC 4.2.1.10). Catalysed by 3-dehydroquinate dehydratase II: Bresu_2201.
Step 4: 3-Dehydroshikimate <=> Shikimate. Shikimate + NADP+ <=> 3-Dehydroshikimate + NADPH + H+ (R02413, EC 1.1.1.25). Catalysed by shikimate dehydrogenase: Bresu_0359.
Step 5: Shikimate <=> Shikimate 3-phosphate. ATP + Shikimate <=> ADP + Shikimate 3-phosphate (R02412, EC 2.7.1.71). Catalysed by shikimate kinase: Bresu_2390.
Step 6: Shikimate 3-phosphate <=> 5-O-(1-Carboxyvinyl)-3-phosphoshikimate. Phosphoenolpyruvate + Shikimate 3-phosphate <=> Orthophosphate + 5-O-(1-Carboxyvinyl)-3-phosphoshikimate (R03460, EC 2.5.1.19). Catalysed by 3-phosphoshikimate 1-carboxyvinyltransferase: Bresu_0785.
Step 7: 5-O-(1-Carboxyvinyl)-3-phosphoshikimate <=> Chorismate. 5-O-(1-Carboxyvinyl)-3-phosphoshikimate <=> Chorismate + Orthophosphate (R01714, EC 4.2.3.5). Catalysed by chorismate synthase: Bresu_2336.

UDP-MurNAc biosynthesis, Fru-6P => UDP-MurNAc (module M00995, complete in this genome):
Step 1: D-Fructose 6-phosphate <=> D-Glucosamine 6-phosphate. L-Glutamine + D-Fructose 6-phosphate <=> L-Glutamate + D-Glucosamine 6-phosphate (R00768, EC 2.6.1.16). Catalysed by glutamine---fructose-6-phosphate transaminase (isomerizing): Bresu_0485.
Step 2: D-Glucosamine 6-phosphate <=> alpha-D-Glucosamine 1-phosphate. alpha-D-Glucosamine 1-phosphate <=> D-Glucosamine 6-phosphate (R02060, EC 5.4.2.10). Catalysed by phosphoglucosamine mutase: Bresu_0484.
Step 3: alpha-D-Glucosamine 1-phosphate <=> N-Acetyl-alpha-D-glucosamine 1-phosphate. Acetyl-CoA + alpha-D-Glucosamine 1-phosphate <=> CoA + N-Acetyl-alpha-D-glucosamine 1-phosphate (R05332, EC 2.3.1.157). Catalysed by bifunctional UDP-N-acetylglucosamine pyrophosphorylase / glucosamine-1-phosphate N-acetyltransferase: Bresu_1568.
Step 4: N-Acetyl-alpha-D-glucosamine 1-phosphate <=> UDP-N-acetyl-alpha-D-glucosamine. UTP + N-Acetyl-alpha-D-glucosamine 1-phosphate <=> Diphosphate + UDP-N-acetyl-alpha-D-glucosamine (R00416, EC 2.7.7.23). Catalysed by bifunctional UDP-N-acetylglucosamine pyrophosphorylase / glucosamine-1-phosphate N-acetyltransferase: Bresu_1568.
Step 5: UDP-N-acetyl-alpha-D-glucosamine <=> UDP-N-acetyl-3-(1-carboxyvinyl)-D-glucosamine. Phosphoenolpyruvate + UDP-N-acetyl-alpha-D-glucosamine <=> UDP-N-acetyl-3-(1-carboxyvinyl)-D-glucosamine + Orthophosphate (R00660, EC 2.5.1.7). Catalysed by UDP-N-acetylglucosamine 1-carboxyvinyltransferase: Bresu_2247.
Step 6: UDP-N-acetyl-3-(1-carboxyvinyl)-D-glucosamine <=> UDP-N-acetylmuramate. UDP-N-acetylmuramate + NAD+ <=> UDP-N-acetyl-3-(1-carboxyvinyl)-D-glucosamine + NADH + H+ (R03191, EC 1.3.1.98). Catalysed by UDP-N-acetylmuramate dehydrogenase: Bresu_2691. Alternatively: UDP-N-acetylmuramate + NADP+ <=> UDP-N-acetyl-3-(1-carboxyvinyl)-D-glucosamine + NADPH + H+ (R03192, EC 1.3.1.98). Catalysed by UDP-N-acetylmuramate dehydrogenase: Bresu_2691.

Tryptophan biosynthesis, chorismate => tryptophan (module M00023, complete in this genome):
Step 1: Chorismate <=> Anthranilate. Chorismate + Ammonia <=> Anthranilate + Pyruvate + H2O (R00985, EC 4.1.3.27). Catalysed by anthranilate synthase component I: Bresu_2139; anthranilate synthase component II: Bresu_2141. Alternatively: Chorismate + L-Glutamine <=> Anthranilate + Pyruvate + L-Glutamate (R00986, EC 4.1.3.27). Catalysed by anthranilate synthase component I: Bresu_2139; anthranilate synthase component II: Bresu_2141.
Step 2: Anthranilate <=> N-(5-Phospho-D-ribosyl)anthranilate. N-(5-Phospho-D-ribosyl)anthranilate + Diphosphate <=> Anthranilate + 5-Phospho-alpha-D-ribose 1-diphosphate (R01073, EC 2.4.2.18). Catalysed by anthranilate phosphoribosyltransferase: Bresu_2142.
Step 3: N-(5-Phospho-D-ribosyl)anthranilate <=> 1-(2-Carboxyphenylamino)-1-deoxy-D-ribulose 5-phosphate (R03509, EC 5.3.1.24). Catalysed by phosphoribosylanthranilate isomerase: Bresu_3224.
Step 4: 1-(2-Carboxyphenylamino)-1-deoxy-D-ribulose 5-phosphate <=> Indoleglycerol phosphate. 1-(2-Carboxyphenylamino)-1-deoxy-D-ribulose 5-phosphate <=> Indoleglycerol phosphate + CO2 + H2O (R03508, EC 4.1.1.48). Catalysed by indole-3-glycerol phosphate synthase: Bresu_2143.
Step 5: Indoleglycerol phosphate <=> L-Tryptophan. L-Serine + Indoleglycerol phosphate <=> L-Tryptophan + D-Glyceraldehyde 3-phosphate + H2O (R02722, EC 4.2.1.20). Catalysed by tryptophan synthase alpha chain: Bresu_3221; tryptophan synthase beta chain: Bresu_3223.

Glyoxylate cycle (module M00012, complete in this genome):
Step 1: Acetyl-CoA + Oxaloacetate <=> Citrate. Reaction R00351 (Bresu_2147, Bresu_3141), as in step 1 of module M00009.
Step 2: Citrate <=> cis-Aconitate. Reaction R01325 (Bresu_0661), as in step 2 of module M00009.
Step 3: cis-Aconitate <=> Isocitrate. Reaction R01900 (Bresu_0661), as in step 2 of module M00009.
Step 4: Isocitrate <=> Glyoxylate. Isocitrate <=> Succinate + Glyoxylate (R00479, EC 4.1.3.1). Catalysed by isocitrate/methylisocitrate lyase: Bresu_1695.
Step 5: Acetyl-CoA + Glyoxylate <=> (S)-Malate. (S)-Malate + CoA <=> Acetyl-CoA + H2O + Glyoxylate (R00472, EC 2.3.3.9). Catalysed by malate synthase: Bresu_3105.
Step 6: (S)-Malate <=> Oxaloacetate. Reaction R00342 (Bresu_0442), as in step 10 of module M00009.

Lycopene biosynthesis, geranylgeranyl-PP => lycopene (module M00097, complete in this genome):
Step 1: Geranylgeranyl diphosphate <=> Prephytoene diphosphate. 2 Geranylgeranyl diphosphate <=> Diphosphate + Prephytoene diphosphate (R02065, EC 2.5.1.32). Catalysed by 15-cis-phytoene synthase: Bresu_2278, Bresu_2615.
Step 2: Prephytoene diphosphate <=> 15-cis-Phytoene. Prephytoene diphosphate <=> Diphosphate + 15-cis-Phytoene (R04218, EC 2.5.1.32). Catalysed by 15-cis-phytoene synthase: Bresu_2278, Bresu_2615.
Step 3: 15-cis-Phytoene <=> 15,9'-dicis-Phytofluene. Reaction R09653. No gene is listed for this step.
Step 4: 15,9'-dicis-Phytofluene <=> 9,15,9'-tricis-zeta-Carotene. Reaction R09654. No gene is listed for this step.
Step 5: 9,15,9'-tricis-zeta-Carotene <=> 9,9'-dicis-zeta-Carotene. Reaction R09655. No gene is listed for this step.
Step 6: 9,9'-dicis-zeta-Carotene <=> 7,9,9'-tricis-Neurosporene. Reaction R09656. No gene is listed for this step.
Step 7: 7,9,9'-tricis-Neurosporene <=> 7,9,7',9'-tetracis-Lycopene. Reaction R09658. No gene is listed for this step.
Step 8: 7,9,7',9'-tetracis-Lycopene <=> Lycopene. Reaction R07512. No gene is listed for this step.
Step 9: From the product of step 2: 15-cis-Phytoene <=> all-trans-Phytofluene. 15-cis-Phytoene + Acceptor <=> all-trans-Phytofluene + Reduced acceptor (R09692, EC 1.3.99.28, 1.3.99.29, 1.3.99.31). Catalysed by phytoene desaturase: Bresu_2279.
Step 10: all-trans-Phytofluene <=> all-trans-zeta-Carotene. all-trans-Phytofluene + Acceptor <=> all-trans-zeta-Carotene + Reduced acceptor (R04787, EC 1.3.99.28, 1.3.99.29, 1.3.99.31). Catalysed by phytoene desaturase: Bresu_2279.
Step 11: all-trans-zeta-Carotene <=> all-trans-Neurosporene. all-trans-zeta-Carotene + Reduced acceptor + Oxygen <=> all-trans-Neurosporene + 2 H2O + Acceptor (R04798, EC 1.3.99.26, 1.3.99.28, 1.3.99.31). Catalysed by phytoene desaturase: Bresu_2279.
Step 12: all-trans-Neurosporene <=> Lycopene. all-trans-Neurosporene + Reduced acceptor + Oxygen <=> Lycopene + Acceptor + 2 H2O (R04800, EC 1.3.99.26, 1.3.99.31). Catalysed by phytoene desaturase: Bresu_2279.

Pyrimidine deoxyribonucleotide biosynthesis, UDP => dTTP (module M00938, complete in this genome):
Step 1: UDP <=> dUDP. Reaction R02018 (Bresu_0182, Bresu_2207, Bresu_0121), as in step 7 of module M00053.
Step 2: dUDP <=> dUTP. Reaction R02331 (Bresu_2221), as in step 8 of module M00053.
Step 3: dUTP <=> dUMP. dUTP + H2O <=> dUMP + Diphosphate (R02100, EC 3.6.1.23). Catalysed by dUTP diphosphatase: Bresu_0226.
Step 4: dUMP <=> dTMP. dUMP + 5,10-Methylenetetrahydrofolate <=> Dihydrofolate + dTMP (R02101, EC 2.1.1.45). Catalysed by thymidylate synthase: Bresu_2476.
Step 5: dTMP <=> dTDP. ATP + dTMP <=> ADP + dTDP (R02094, EC 2.7.4.9). Catalysed by dTMP kinase: Bresu_1994.
Step 6: dTDP <=> dTTP. ATP + dTDP <=> ADP + dTTP (R02093, EC 2.7.4.6). Catalysed by nucleoside-diphosphate kinase: Bresu_2221.

Spirilloxanthin biosynthesis, bacteria, lycopene => spirilloxanthin (module M01039, complete in this genome):
Step 1: Lycopene <=> 1-Hydroxy-1,2-dihydrolycopene. Lycopene + H2O <=> 1-Hydroxy-1,2-dihydrolycopene (R07519, EC 4.2.1.131). Catalysed by carotenoid 1,2-hydratase: Bresu_3049.
Step 2: 1-Hydroxy-1,2-dihydrolycopene <=> 3,4-Dehydrorhodopin. 1-Hydroxy-1,2-dihydrolycopene + Acceptor <=> 3,4-Dehydrorhodopin + Reduced acceptor (R07520, EC 1.3.99.27). Catalysed by 1-hydroxycarotenoid 3,4-desaturase: Bresu_3048.
